Peptidoglycan biosynthesis in Methylobacterium radiotolerans (strain ATCC 27329 / DSM 1819 / JCM 2831)
Subsystem of Path2Models BMID000000140767, a genome-scale metabolic model of Methylobacterium radiotolerans (strain ATCC 27329 / DSM 1819 / JCM 2831). It holds 14 reactions and 22 genes.
The model assigns no subsystems; reactions are grouped by the KEGG pathway of their KEGG reaction, so a group may be only a fragment of its pathway. Arrows are two-way because the pipeline did not curate directions.

1. UDP-N-acetylmuramoyl-L-alanyl-D-glutamyl-meso-2,6-diaminoheptanedioate:D-alanyl-D-alanine ligase(ADP-forming) (MNXR5251_i), EC 6.3.2.10, 6.3.2.15
   H(+) + UDP-N-acetylmuramoyl-L-alanyl-D-glutamyl-6-carboxy-L-lysyl-D-alanyl-D-alanine + ADP + phosphate ⇌ UDP-N-acetylmuramoyl-L-alanyl-D-gamma-glutamyl-meso-2,6-diaminoheptanedioate(4-) + ATP + D-alanyl-D-alanine  (intracellular)
   Genes: MRAD2831_RS43665 [Mrad2831_2361] or MetaCyc_GJB5_2383_MONOMER

2. D-alanine:D-alanine ligase (ADP-forming) (MNXR614_i), EC 6.3.2.4
   H(+) + D-alanyl-D-alanine + ADP + phosphate ⇌ 2 D-alanine zwitterion + ATP  (intracellular)
   Genes: MRAD2831_RS43625 [Mrad2831_2353] or MRAD2831_RS62185 [Mrad2831_6132] or MetaCyc_GJB5_6205_MONOMER or MetaCyc_GJB5_2375_MONOMER

3. UDP-N-acetylmuramoyl-L-alanyl-D-glutamyl-L-lysine:alanyl-D-alanine ligase (ADP-forming) (MNXR56012_i), EC 6.3.2.10
   H(+) + ADP + UDP-N-acetyl-alpha-D-muramoyl-L-alanyl-gamma-D-glutamyl-L-lysyl-D-alanyl-D-alanine + phosphate ⇌ ATP + D-alanyl-D-alanine + UDP-N-acetylmuramoyl-L-alanyl-D-gamma-glutamyl-L-lysine(3-)  (intracellular)
   Genes: MRAD2831_RS43665 [Mrad2831_2361]

4. UDP-N-acetylmuramoyl-L-alanyl-D-glutamate:(L)-meso-2,6-diaminoheptanedioate gamma-ligase (ADP-forming) (MNXR5186_i), EC 6.3.2.13
   H(+) + UDP-N-acetylmuramoyl-L-alanyl-D-gamma-glutamyl-meso-2,6-diaminoheptanedioate(4-) + ADP + phosphate ⇌ ATP + meso-2,6-diaminopimelic acid dizwitterion + UDP-N-acetylmuramoyl-L-alanyl-D-glutamate(4-)  (intracellular)
   Genes: MRAD2831_RS43670 [Mrad2831_2362] or MetaCyc_GJB5_2384_MONOMER

5. UDP-N-acetylmuramoyl-L-alanine:D-glutamate ligase(ADP-forming) (MNXR5205_i), EC 6.3.2.9
   H(+) + ADP + phosphate + UDP-N-acetylmuramoyl-L-alanyl-D-glutamate(4-) ⇌ UDP-N-acetylmuramoyl-L-alaninate(3-) + ATP + D-glutamate  (intracellular)
   Genes: murD [Mrad2831_2359] or MetaCyc_GJB5_2381_MONOMER

6. UDP-N-acetylmuramate:L-alanine ligase (ADP-forming) (MNXR55986_i), EC 6.3.2.8
   H(+) + UDP-N-acetylmuramoyl-L-alaninate(3-) + ADP + phosphate ⇌ ATP + L-alanine zwitterion + UDP-N-acetyl-alpha-D-muramate  (intracellular)
   Genes: murC [Mrad2831_2355] or MetaCyc_GJB5_2377_MONOMER

7. UDP-N-acetylmuramate:NADP+ oxidoreductase (MNXR56251_i), EC 1.1.1.158
   H(+) + NADH(2-) + UDP-N-acetyl-3-O-(1-carboxylatovinyl)-alpha-D-glucosamine ⇌ UDP-N-acetyl-alpha-D-muramate + NAD(+)  (intracellular)
   Genes: murB [Mrad2831_2354]

8. UDP-N-acetylmuramate:NADP+ oxidoreductase (MNXR55988_i), EC 1.1.1.158
   H(+) + UDP-N-acetyl-3-O-(1-carboxylatovinyl)-alpha-D-glucosamine + NADPH ⇌ NADP(+) + UDP-N-acetyl-alpha-D-muramate  (intracellular)
   Genes: murB [Mrad2831_2354] or MetaCyc_GJB5_2376_MONOMER

9. undecaprenyl-diphosphate phosphohydrolase (MNXR56541_i), EC 3.6.1.27
   H2O + Undecaprenyl diphosphate ⇌ H(+) + ditrans,octacis-undecaprenyl phosphate + phosphate  (intracellular)
   Genes: MRAD2831_RS47545 [Mrad2831_3134] or MetaCyc_GJB5_3170_MONOMER

10. UDPMurAc(oyl-L-Ala-D-gamma-Glu-L-Lys-D-Ala-D-Ala):undecaprenyl-phosphate phospho-N-acetylmuramoyl-pentapeptide-transferase (MNXR59903_i), EC 2.7.8.13
   undecaprenyldiphosphonato-N-acetylmuramoyl-L-alanyl-D-gamma-glutamyl-L-lysyl-D-alanyl-D-alanine + UMP(2-) ⇌ UDP-N-acetyl-alpha-D-muramoyl-L-alanyl-gamma-D-glutamyl-L-lysyl-D-alanyl-D-alanine + ditrans,octacis-undecaprenyl phosphate  (intracellular)
   Genes: mraY [Mrad2831_2360]

11. UDP-N-acetylmuramoyl-L-alanyl-gamma-D-glutamyl-meso-2,6-diaminopimeloyl-D-alanyl-D-alanine:undecaprenyl-phosphate phospho-N-acetylmuramoyl-pentapeptide-transferase (MNXR36199_i), EC 2.7.8.13
   UDP-N-acetylmuramoyl-L-alanyl-D-glutamyl-6-carboxy-L-lysyl-D-alanyl-D-alanine + ditrans,octacis-undecaprenyl phosphate ⇌ N-acetylmuramoyl-L-alanyl-D-glutamyl-meso-2,6-diaminopimelyl-D-alanyl-D-alanine-diphosphoundecaprenol + UMP(2-)  (intracellular)
   Genes: mraY [Mrad2831_2360] or MetaCyc_GJB5_2382_MONOMER

12. UDP-N-acetyl-D-glucosamine:undecaprenyl-diphospho-N-acetylmuramoyl-L-alanyl-gamma-D-glutamyl-meso-2,6-diaminopimeloyl-D-alanyl-D-alanine 4-beta-N-acetylglucosaminlytransferase (MNXR55985_i), EC 2.4.1.227
   H(+) + N-acetylmuramoyl-L-alanyl-D-glutamyl-meso-2,6-diaminopimelyl-D-alanyl-D-alanine-diphosphoundecaprenyl-N-acetylglucosamine + UDP ⇌ N-acetylmuramoyl-L-alanyl-D-glutamyl-meso-2,6-diaminopimelyl-D-alanyl-D-alanine-diphosphoundecaprenol + UDP-N-acetyl-alpha-D-glucosamine(2-)  (intracellular)
   Genes: murG [Mrad2831_2356] or MetaCyc_GJB5_2378_MONOMER

13. Phosphoenolpyruvate:UDP-N-acetyl-D-glucosamine 1-carboxyvinyl-transferase (MNXR55980_i), EC 2.5.1.7
   UDP-N-acetyl-alpha-D-glucosamine(2-) + phosphoenolpyruvate ⇌ UDP-N-acetyl-3-O-(1-carboxylatovinyl)-alpha-D-glucosamine + phosphate  (intracellular)
   Genes: murA [Mrad2831_3509] or MetaCyc_GJB5_3552_MONOMER

14. UDP-N-acetyl-D-glucosamine:N-acetyl-alpha-D-muramyl(oyl-L-Ala-gamma-D-Glu-L-Lys-D-Ala-D-Ala)-diphosphoundecaprenol 4-beta-N-acetylglucosaminlytransferase (MNXR55984_i), EC 2.4.1.227
   H(+) + undecaprenyldiphosphonato-N-acetyl-(N-acetylglucosaminyl)muramoyl-L-alanyl-gamma-D-glutamyl-L-lysyl-D-alanyl-D-alanine + UDP ⇌ undecaprenyldiphosphonato-N-acetylmuramoyl-L-alanyl-D-gamma-glutamyl-L-lysyl-D-alanyl-D-alanine + UDP-N-acetyl-alpha-D-glucosamine(2-)  (intracellular)
   Genes: murG [Mrad2831_2356] or MetaCyc_GJB5_2378_MONOMER

Genes: MRAD2831_RS43665, MetaCyc_GJB5_2383_MONOMER, MRAD2831_RS43670, MetaCyc_GJB5_2384_MONOMER, murC, MetaCyc_GJB5_2377_MONOMER, murD, MetaCyc_GJB5_2381_MONOMER, MRAD2831_RS43625, MRAD2831_RS62185, MetaCyc_GJB5_6205_MONOMER, MetaCyc_GJB5_2375_MONOMER, murA, MetaCyc_GJB5_3552_MONOMER, murB, MetaCyc_GJB5_2376_MONOMER, MRAD2831_RS47545, MetaCyc_GJB5_3170_MONOMER, murG, MetaCyc_GJB5_2378_MONOMER, mraY, MetaCyc_GJB5_2382_MONOMER